Pyrimidine metabolism in Veillonella infantium
Subsystem of 1911679.3 (emmamglass/ProbioticsAndWomensHealth), a genome-scale metabolic model of Veillonella infantium. It holds 56 reactions and 42 genes.
The model file names no subsystems; reactions are grouped by the subsystem or pathway that their identifiers have in BiGG, VMH, KEGG or MetaCyc, so a group may be only a fragment of its pathway.
The model names genes by KEGG entries, such as vdn:NCTC11831_01375. These are probably homologs, not this organism's own genes.

1. CARBPSYN-RXN, EC 6.3.5.5
   H2O + 2 ATP + L-Glutamine + H2CO3 => 2 ADP + Phosphate + L-Glutamate + 2 H+ + Carbamoylphosphate  (cytosol)
   Genes: haxi:HAALTHF_04080n or vdn:NCTC11831_01375 or vdn:NCTC11831_01376

2. ASPCARBTRANS-RXN, EC 2.1.3.2
   L-Aspartate + Carbamoylphosphate => N-Carbamoyl-L-aspartate + Phosphate + H+  (cytosol)
   Genes: vdn:NCTC11831_01378

3. Dihydroorotase, EC 3.5.2.3
   H+ + N-Carbamoyl-L-aspartate <=> H2O + S-Dihydroorotate  (cytosol)
   Genes: vdn:NCTC11831_01377

4. (S)-Dihydroorotate:Nad+ Oxidoreductase, EC 1.3.1.14, 1.3.3.2
   S-Dihydroorotate + NAD <=> Orotate + NADH + H+  (cytosol)
   Genes: vdn:NCTC11831_01373

5. OPRT, EC 2.4.2.10
   PPi + H+ + Orotidylic acid <=> PRPP + Orotate  (cytosol)
   Genes: vpr:Vpar_0404

6. UMP diphosphorylase, EC 2.4.2.9
   Uracil + PRPP => PPi + H+ + UMP  (cytosol)
   Genes: vdn:NCTC11831_00801 or vdn:NCTC11831_00642

7. Rxnqt-4150, EC 3.1.3.5
   UMP + H2O => Uridine + Phosphate  (cytosol)
   Genes: plw:D5F53_27860 or vdn:NCTC11831_00846 or bana:BARAN1_0251 or lys:LBYS11_07040 or bpf:BpOF4_05935

8. Cytidine Deaminase, EC 3.5.4.5
   H2O + H+ + Cytidine <=> NH3 + Uridine  (cytosol)
   Genes: vdn:NCTC11831_00392

9. Uridine:Phosphate Alpha-D-Ribosyltransferase, EC 2.4.2.2, 2.4.2.3
   Phosphate + Uridine <=> Uracil + Ribose 1-phosphate  (cytosol)
   Genes: vdn:NCTC11831_00391

10. deoxyuridine:orthophosphate 2-deoxy-D-ribosyltransferase, EC 2.4.2.1, 2.4.2.23, 2.4.2.3
   Phosphate + Deoxyuridine <=> Uracil + deoxyribose-1-phosphate  (cytosol)
   Genes: vdn:NCTC11831_00391

11. 5,6-Dihydrouracil:NAD+ oxidoreductase, EC 1.3.1.1
   NAD + Hydrouracil <=> NADH + H+ + Uracil  (cytosol)
   Genes: cbe:Cbei_1943

12. Thymidine:Phosphate Deoxy-Alpha-D-Ribosyltransferase, EC 2.4.2.2, 2.4.2.4
   Phosphate + Thymidine <=> Thymine + deoxyribose-1-phosphate  (cytosol)
   Genes: vdn:NCTC11831_00391

13. 5-Methylcytosine aminohydrolase, EC 3.5.4.1
   5-Methylcytosine + H2O + H+ <=> Thymine + NH3  (cytosol)
   Genes: loki:Lokiarch_40350

14. 5,6-Dihydrothymine:NAD+ oxidoreductase, EC 1.3.1.1
   Dihydrothymine + NAD <=> NADH + H+ + Thymine  (cytosol)
   Genes: cbe:Cbei_1943

15. Cytidine:orthophosphate alpha-D-ribosyltransferase, EC 2.4.2.2
   Cytosine + Ribose 1-phosphate => Phosphate + Cytidine  (cytosol)
   Genes: vdn:NCTC11831_00391

16. ATP:uridine 5'-phosphotransferase, EC 2.7.1.48
   ATP + Uridine <=> ADP + H+ + UMP  (cytosol)

17. Ump Kinase, EC 2.7.4.14, 2.7.4.22, 2.7.4.4
   ATP + H+ + UMP <=> ADP + UDP  (cytosol)
   Genes: vpr:Vpar_0858 or vdn:NCTC11831_01117

18. 5'-Nucleotidase (Dcmp), EC 3.1.3.-, 3.1.3.5
   dCMP + H2O => Deoxycytidine + Phosphate  (cytosol)
   Genes: plw:D5F53_27860 or vdn:NCTC11831_00846 or bana:BARAN1_0251 or lys:LBYS11_07040 or bpf:BpOF4_05935 or vdn:NCTC11831_00268

19. Deoxycytidine aminohydrolase, EC 3.5.4.14, 3.5.4.5
   H2O + H+ + Deoxycytidine <=> NH3 + Deoxyuridine  (cytosol)
   Genes: vdn:NCTC11831_00392

20. 2',3'-Cyclic UMP 3'-nucleotidohydrolase, EC 3.1.4.16
   2',3'-Cyclic UMP + H2O <=> 3'-UMP + H+  (cytosol)
   Genes: plw:D5F53_27860 or hli:HLI_15760

21. 3'-nucleotidase (3'-UMP), EC 3.1.3.6
   H2O + 3'-UMP => Phosphate + Uridine  (cytosol)
   Genes: plw:D5F53_27860 or hli:HLI_15760

22. Cytidine-5'-Monophosphate Phosphohydrolase, EC 3.1.3.5, 3.1.3.91
   CMP + H2O => Cytidine + Phosphate  (cytosol)
   Genes: plw:D5F53_27860 or vdn:NCTC11831_00846 or bana:BARAN1_0251 or lys:LBYS11_07040 or bpf:BpOF4_05935

23. 2',3'-Cyclic CMP 3'-nucleotidohydrolase, EC 3.1.4.16
   2',3'-Cyclic CMP + H2O <=> 3'-CMP + H+  (cytosol)
   Genes: plw:D5F53_27860 or hli:HLI_15760

24. 3'-nucleotidase (3'-cMP), EC 3.1.3.6
   H2O + 3'-CMP => Phosphate + Cytidine  (cytosol)
   Genes: plw:D5F53_27860 or hli:HLI_15760

25. Dcmp Aminohydrolase, EC 3.5.4.12
   H2O + H+ + dCMP <=> NH3 + dUMP  (cytosol)
   Genes: vpr:Vpar_0963

26. 5'-Nucleotidase (Dump), EC 3.1.3.5
   H2O + dUMP => Deoxyuridine + Phosphate  (cytosol)
   Genes: plw:D5F53_27860 or vdn:NCTC11831_00846 or bana:BARAN1_0251 or lys:LBYS11_07040 or bpf:BpOF4_05935 or vdn:NCTC11831_00268

27. ATP:dUMP phosphotransferase, EC 2.7.4.4, 2.7.4.9
   ATP + H+ + dUMP <=> ADP + dUDP  (cytosol)
   Genes: vdn:NCTC11831_01327

28. 2'-Deoxyuridine 5'-diphosphate:oxidized-thioredoxin, EC 1.17.4.1
   UDP + trdrd <=> dUDP + trdox + H2O  (cytosol)
   Genes: vdn:NCTC11831_01771 or vat:B7L28_08295 or roc:HF520_04790

29. Dudp Phosphotransferase, EC 2.7.4.6
   ATP + dUDP <=> ADP + dUTP  (cytosol)
   Genes: vdn:NCTC11831_01044

30. Dutp Pyrophosphatase, EC 3.6.1.19, 3.6.1.23
   dUTP + H2O => dUMP + PPi + 2 H+  (cytosol)
   Genes: gct:GC56T3_0826 or vdn:NCTC11831_00423 or vdn:NCTC11831_01178

31. 5,10-Methylenetetrahydrofolate:dUMP C-methyltransferase, EC 2.1.1.45
   5-10-Methylenetetrahydrofolate + dUMP => Dihydrofolate + dTMP  (cytosol)
   Genes: vdn:NCTC11831_01496

32. 5'-nucleotidase (dTMP), EC 3.1.3.35, 3.1.3.5
   dTMP + H2O => Thymidine + Phosphate  (cytosol)
   Genes: plw:D5F53_27860 or vdn:NCTC11831_00846 or bana:BARAN1_0251 or lys:LBYS11_07040 or bpf:BpOF4_05935 or vdn:NCTC11831_00268

33. Thymidylate Kinase, EC 2.7.4.12, 2.7.4.13, 2.7.4.9
   ATP + H+ + dTMP <=> dTDP + ADP  (cytosol)
   Genes: vdn:NCTC11831_01327

34. Dtdp Phosphotransferase, EC 2.7.4.6
   ATP + dTDP <=> TTP + ADP  (cytosol)
   Genes: vdn:NCTC11831_01044

35. 2'-Deoxycytidine diphosphate:oxidized-thioredoxin 2'-oxidoreductase, EC 1.17.4.1
   CDP + trdrd <=> dCDP + H2O + trdox  (cytosol)
   Genes: vdn:NCTC11831_01771 or vat:B7L28_08295 or roc:HF520_04790

36. Dcdp Phosphotransferase, EC 2.7.4.6
   ATP + dCDP <=> dCTP + ADP  (cytosol)
   Genes: vdn:NCTC11831_01044

37. Cytidylate Kinase, EC 2.7.4.14, 2.7.4.25
   ATP + H+ + dCMP <=> ADP + dCDP  (cytosol)
   Genes: vdn:NCTC11831_01117

38. Thioredoxin Reductase (Nadph), EC 1.6.4.5, 1.8.1.9
   NADPH + H+ + trdox <=> NADP + trdrd  (cytosol)
   Genes: rop:ROP_71870 or tfa:BW733_11380

39. (Z)-3-ureidoacrylate-peracid amidohydrolase, EC 3.5.1.-, 3.5.1.110
   (2Z)-3-(carbamoylamino)prop-2-eneperoxoic acid + H2O <=> (2Z)-3-aminoprop-2-eneperoxoic acid + H+ + Carbamate  (cytosol)
   Genes: taa:NMY3_00539

40. Ureidoacrylate Amidohydrolase, EC 3.5.1.110
   (2Z)-3-(carbamoylamino)prop-2-enoate + H2O => (2Z)-3-aminoprop-2-enoate + H+ + Carbamate  (cytosol)
   Genes: taa:NMY3_00539

41. Dihydropyrimidinase, EC 3.5.2.2
   Hydrouracil + H2O <=> H+ + 3-Ureidopropanoate  (cytosol)
   Genes: vdn:NCTC11831_00609

42. Beta-ureidopropionase, EC 3.5.1.6
   3-Ureidopropanoate + H2O + 2 H+ => beta-Alanine + CO2 + NH3  (cytosol)
   Genes: rbn:RBXJA2T_00395 or vdn:NCTC11831_00153

43. 5,6-Dihydrothymine amidohydrolase, EC 3.5.2.2
   Dihydrothymine + H2O <=> 3-Ureidoisobutyrate + H+  (cytosol)
   Genes: vdn:NCTC11831_00609

44. 3-Ureidoisobutyrate amidohydrolase, EC 3.5.1.6
   3-Ureidoisobutyrate + H2O + 2 H+ => L-3-Amino-isobutyrate + CO2 + NH3  (cytosol)
   Genes: rbn:RBXJA2T_00395 or vdn:NCTC11831_00153

45. 3-Hydroxypropionate:Nadp+ Oxidoreductase, EC 1.1.1.-, 1.1.1.298
   Hydracrylic acid + NADP <=> 3-Oxopropanoate + NADPH + H+  (cytosol)
   Genes: strn:SNAG_0426

46. Udpglucose Pyrophosphohydrolase, EC 3.6.1.45, 3.6.1.8, 3.6.1.9
   H2O + UDP-glucose => 2 H+ + Glucose-1-phosphate + UMP  (cytosol)
   Genes: vga:BSQ33_11375

47. ODCase, EC 4.1.1.23
   Orotidylic acid + H+ => CO2 + UMP  (cytosol)
   Genes: vdn:NCTC11831_00388

48. ATP:UDP phosphotransferase, EC 2.7.4.6
   ATP + UDP <=> ADP + UTP  (cytosol)
   Genes: vdn:NCTC11831_01044

49. Uridine triphosphate pyrophosphohydrolase, EC 3.6.1.19, 3.6.1.8
   H2O + UTP => PPi + 2 H+ + UMP  (cytosol)
   Genes: vga:BSQ33_11375

50. CTP synthase, EC 6.3.4.2
   H2O + ATP + L-Glutamine + UTP => ADP + Phosphate + L-Glutamate + CTP + 2 H+  (cytosol)
   Genes: vdn:NCTC11831_01724

51. Ctp Diphosphohydrolase (Diphosphate-Forming), EC 3.6.1.-, 3.6.1.65, 3.6.1.8
   CTP + H2O => PPi + CMP + 2 H+  (cytosol)
   Genes: vga:BSQ33_11375

52. ATP:CDP phosphotransferase, EC 2.7.4.6
   ATP + CDP <=> ADP + CTP  (cytosol)
   Genes: vdn:NCTC11831_01044

53. Utp:Ammonia Ligase (Adp-Forming), EC 6.3.4.2
   ATP + NH3 + UTP => ADP + Phosphate + CTP + 2 H+  (cytosol)
   Genes: vdn:NCTC11831_01724

54. Atp:2'-Deoxy-5-Hydroxymethylcytidine-5'-Diphosphate Phosphotransferase, EC 2.7.4.6
   2'-Deoxy-5-hydroxymethylcytidine-5'-diphosphate + ATP <=> 2'-Deoxy-5-hydroxymethylcytidine-5'-triphosphate + ADP  (cytosol)
   Genes: vdn:NCTC11831_01044

55. Cytosine aminohydrolase, EC 3.5.4.1
   H2O + H+ + Cytosine => NH3 + Uracil  (cytosol)
   Genes: loki:Lokiarch_40350

56. Cytidylate Kinase, EC 2.7.4.14, 2.7.4.25
   ATP + CMP + H+ <=> ADP + CDP  (cytosol)
   Genes: vdn:NCTC11831_01117